SRR9222373.asm1 (Gibbons-Lab/2021_microbiome_course_data): Glycine and Serine Metabolism
Organism: an organism or community that the file does not name
11 reactions and 11 genes.
The model file names no subsystems; reactions are grouped by the subsystem or pathway that their identifiers have in BiGG, VMH, KEGG or MetaCyc, so a group may be only a fragment of its pathway.

1. 4-hydroxy-L-threonine aldolase
   4-Hydroxy-L-threonine ⇌ Glycolaldehyde + Glycine  (cytosol)

2. Alanine glyoxylate aminotransferase  irreversible, EC 2.6.1.44
   L-Alanine + Glyoxylate ⇌ Glycine + Pyruvate  (cytosol)

3. Glycine hydroxymethyltransferase, reversible, EC 2.1.2.1
   L-Serine + 5,6,7,8-Tetrahydrofolate ⇌ Glycine + H2O + 5,10-Methylenetetrahydrofolate  (cytosol)
   Genes: k141_12_23

4. Glycine C-acetyltransferase, EC 2.3.1.29, 2.3.1.37
   Acetyl-CoA + Glycine ⇌ L-2-Amino-3-oxobutanoate + CoA  (cytosol)
   Genes: k141_17_76

5. Glycerate kinase, EC 2.7.1.165, 2.7.1.31
   ATP + (R)-Glycerate → D-Glycerate 2-phosphate + ADP + H+  (cytosol)

6. Homoserine dehydrogenase  NADH   irreversible, EC 1.1.1.3
   L-Aspartate 4-semialdehyde + H+ + NADH → L-Homoserine + NAD+  (cytosol)
   Genes: k141_47_490

7. Phosphoglycerate dehydrogenase, EC 1.1.1.95
   3-Phospho-D-glycerate + NAD+ → 3-Phosphohydroxypyruvate + H+ + NADH  (cytosol)
   Genes: k141_23_83 or k141_27_313

8. Phosphoserine transaminase, EC 2.6.1.52
   3-Phosphohydroxypyruvate + L-Glutamate → 2-Oxoglutarate + O-Phospho-L-serine  (cytosol)
   Genes: k141_30_11

9. Phosphoserine phosphatase (L-serine), EC 3.1.3.3
   H2O + O-Phospho-L-serine → Phosphate + L-Serine  (cytosol)
   Genes: k141_47_167 or (k141_47_167 and k141_47_432)

10. L-serine deaminase, EC 4.3.1.15, 4.3.1.17, 4.3.1.19
   L-Serine → Ammonium + Pyruvate  (cytosol)
   Genes: k141_12_10 or k141_27_237 or k141_27_238 or (k141_27_237 and k141_27_238)

11. D-serine deaminase, EC 4.3.1.18
   D-Serine → Ammonium + Pyruvate  (cytosol)
   Genes: k141_27_238

Genes: k141_12_23, k141_17_76, k141_47_490, k141_23_83, k141_27_313, k141_30_11, k141_47_167, k141_47_432, k141_27_238, k141_12_10, k141_27_237